Path2Models BMID000000141757: Butanoate metabolism
Organism: Lactobacillus salivarius (strain UCC118)
16 reactions and 27 genes.
The model assigns no subsystems; reactions are grouped by the KEGG pathway of their KEGG reaction, so a group may be only a fragment of its pathway. Arrows are two-way because the pipeline did not curate directions.

reaction | equation | compartment | EC | gene rule | PMID
MNXR4909_i: Succinate-semialdehyde:NAD+ oxidoreductase | 2 H(+) + NADH(2-) + succinate(2-) ⇌ 4-oxobutanoate + H2O + NAD(+) | intracellular | 1.2.1.16, 1.2.1.24 | LSL_1298 | -
MNXR5687_i: butanal:NAD+ oxidoreductase (CoA-acylating) | H(+) + NADH(2-) + butanoyl-CoA ⇌ butanal + CoA + NAD(+) | intracellular | 1.2.1.10, 1.2.1.57 | LSL_1901 | -
MNXR15352_i: R03544 | H(+) + NADH(2-) + butanal ⇌ butan-1-ol + NAD(+) | intracellular | 1.1.1.- | LSL_0044 or LSL_0710 or LSL_0712 or LSL_1172 or LSL_1530 or LSL_1531 or LSL_1600 or LSL_1746 | -
MNXR5472_i: R03545 | H(+) + butanal + NADPH ⇌ butan-1-ol + NADP(+) | intracellular | 1.1.1.- | LSL_0044 or LSL_0710 or LSL_0712 or LSL_1172 or LSL_1530 or LSL_1531 or LSL_1600 or LSL_1746 or MetaCyc_GJDJ_783_MONOMER | -
MNXR4910_i: Succinate-semialdehyde:NADP+ oxidoreductase | 2 H(+) + succinate(2-) + NADPH ⇌ 4-oxobutanoate + H2O + NADP(+) | intracellular | 1.2.1.16, 1.2.1.79 | LSL_1298 or MetaCyc_GJDJ_1386_MONOMER | -
MNXR5688_i: (S)-3-Hydroxybutanoyl-CoA:NADP+ oxidoreductase | H(+) + acetoacetyl-CoA(4-) + NADPH ⇌ (S)-3-hydroxybutanoyl-CoA(4-) + NADP(+) | intracellular | 1.1.1.157, 1.1.1.35 | LSL_0136 | -
MNXR2899_i: (S)-3-Hydroxybutanoyl-CoA:NAD+ oxidoreductase | H(+) + NADH(2-) + acetoacetyl-CoA(4-) ⇌ (S)-3-hydroxybutanoyl-CoA(4-) + NAD(+) | intracellular | 1.1.1.157, 1.1.1.211, 1.1.1.35 | LSL_0136 | -
MNXR6304_i: butanal:NADP+ oxidoreductase (CoA-acylating) | H(+) + butanoyl-CoA + NADPH ⇌ butanal + CoA + NADP(+) | intracellular | 1.2.1.10, 1.2.1.57 | MetaCyc_GJDJ_2049_MONOMER | -
MNXR30569_i: 4-aminobutanoate:2-oxoglutarate aminotransferase | 4-oxobutanoate + L-glutamate ⇌ 4-aminobutanoate + 2-oxoglutarate | intracellular | 2.6.1.19 | - | -
MNXR35686_i: Succinate:ubiquinone oxidoreductase | succinate(2-) + Ubiquinone ⇌ Ubiquinol + fumarate(2-) | intracellular | 1.3.5.1 | LSL_1326 or LSL_1794 | -
MNXR2982_i: acetyl-CoA:acetoacetyl-CoA C-acetyltransferase (thioester-hydrolysing, carboxymethyl-forming) | H(+) + CoA + (3S)-3-hydroxy-3-methylglutaryl-CoA(5-) ⇌ acetoacetyl-CoA(4-) + H2O + acetyl-CoA(4-) | intracellular | 2.3.3.10, 4.1.3.5 | LSL_0526 | -
MNXR4175_i: Acetyl-CoA:formate C-acetyltransferase | CoA + pyruvate ⇌ acetyl-CoA(4-) + formate | intracellular | 1.97.1.4, 2.3.1.54 | LSL_1873 or LSL_0153 or LSL_0154 or LSL_0155 or LSL_0156 or MetaCyc_GJDJ_2020_MONOMER | -
MNXR56605_i: pyruvate:ferredoxin 2-oxidoreductase (CoA-acetylating) | H(+) + CO(2) + reduced ferredoxin + acetyl-CoA(4-) ⇌ CoA + oxidized ferredoxin + pyruvate | intracellular | 1.2.7.-, 1.2.7.1 | LSL_0153 or LSL_0154 or LSL_0155 or LSL_0156 or LSL_1873 | -
MNXR392_i: pyruvate:pyruvate acetaldehydetransferase (decarboxylating) | H(+) + 2 pyruvate ⇌ CO(2) + 2-acetyllactate | intracellular | 2.2.1.6, 4.1.3.18 | LSL_0186 or MetaCyc_GJDJ_193_MONOMER | -
MNXR391_i: 2-Acetolactate carboxy-lyase | H(+) + 2-acetyllactate ⇌ CO(2) + (R)-acetoin | intracellular | 4.1.1.5 | LSL_0187 or MetaCyc_GJDJ_194_MONOMER | -
MNXR2984_i: (S)-3-hydroxy-3-methylglutaryl-CoA acetoacetate-lyase (acetyl-CoA-forming) | acetoacetate + acetyl-CoA(4-) ⇌ (3S)-3-hydroxy-3-methylglutaryl-CoA(5-) | intracellular | 4.1.3.4 | - | -

Genes: LSL_0526, LSL_1298, MetaCyc_GJDJ_1386_MONOMER, LSL_0186, MetaCyc_GJDJ_193_MONOMER, LSL_0136, LSL_1873, LSL_0153, LSL_0154, LSL_0155, LSL_0156, MetaCyc_GJDJ_2020_MONOMER, LSL_1901, LSL_0044, LSL_0710, LSL_0712, LSL_1172, LSL_1530, LSL_1531, LSL_1600, LSL_1746, MetaCyc_GJDJ_783_MONOMER, LSL_0187, MetaCyc_GJDJ_194_MONOMER, LSL_1326, LSL_1794, MetaCyc_GJDJ_2049_MONOMER